Organism: Saccharomyces cerevisiae
Category: Metabolic

Summary:
The biosynthesis of cardiolipin (CL) begins in the endoplasmic reticulum. Glycerone phosphate interacts with an NADPH resulting in the release of NADP and glycerol 3-phosphate. Glycerol 3-phosphate reacts with glycerol-3-phosphate O-acyltransferase resulting in the release of 1-acyl-sn-glycerol 3-phosphate (lysophosphatidic acid or LysoPA). The resulting compound reacts with an acyl-CoA via lysophosphatidate acyltransferase, resulting in the release of a phosphatidic acid (PA or 1,2-diacyl-sn-glycerol 3-phosphate). Phosphatidic acid is transported to the mitochondrial outer membrane. Once in, it gets transported into the mitochondrial inner membrane. The phosphatidic acid reacts with cytidine triphosphate through a phosphatidate cytidyltransferase resulting in the release of a CDP-diacylglycerol (CDP-DG). The resulting compound reacts with a glycerol 3-phosphate through a CDP-diacylglycerol-glycerol-3-phosphate 3-phosphatidyltransferase resulting in the release of cytidine monophosphate and phosphatidylglycerophosphate (PGP). PGP reacts with phosphatidylglycerophosphatase GEP4 resulting in the release of phosphatidylglycerol (PG). PG reacts with a CDP-DG through a cardiolipin synthase resulting in the release of CL and cytidine monophosphate. Cardiolipin remodelling begins with the removal of an acyl chain to form 1-monolysocardiolipin (1-MLCL) via the lipase Cld1p. This is followed by the enzyme Taz1p transferring an acyl chain from a phospholipid (e.g. phosphatidylcholine) to reform cardiolipin.

Reactions:
1. Hydrogen Ion + Glycerone phosphate + NADPH => NADP + Glycerol 3-phosphate
2. (2E)-Hexadecenoyl-CoA + Glycerol 3-phosphate => Coenzyme A + 1-palmitoylglycerol 3-phosphate; enzyme: Glycerol-3-phosphate O-acyltransferase (GPT2, SCT1)
3. Palmityl-CoA + 1-palmitoylglycerol 3-phosphate => Coenzyme A + PA(15:1(9Z)/15:1(11Z)); enzyme: oleoyl-CoA: lysophosphatidate acyltransferase (LOA1, ALE1, TGL4, SLC1, TGL5)
4. Transport: PA(15:1(9Z)/15:1(11Z)) [Mitochondrial Outer Membrane] => PA(15:1(9Z)/15:1(11Z)) [Inner Membrane]; transporter: Ups1/Mdm35p heterodimer (UPS1, MDM35)
5. Transport: PA(15:1(9Z)/15:1(11Z)) [Endoplasmic Reticulum] => PA(15:1(9Z)/15:1(11Z)) [Mitochondrial Outer Membrane]; transporter: ERMES COMPLEX (MMM1, MDM12, MDM10, MDM34)
6. PA(15:1(9Z)/15:1(11Z)) + Cytidine triphosphate + Hydrogen Ion => CDP-DG(15:1(9Z)/15:1(11Z)) + Pyrophosphate; enzyme: Phosphatidate cytidylyltransferase (CDS1, TAM41); EC 2.7.7.41
7. CDP-DG(15:1(9Z)/15:1(11Z)) + Glycerol 3-phosphate => Cytidine monophosphate + Hydrogen Ion + PGP(15:1(9Z)/15:1(11Z)); enzyme: CDP-diacylglycerol--glycerol-3-phosphate 3-phosphatidyltransferase (PGS1); EC 2.7.8.5
8. Water + PGP(15:1(9Z)/15:1(11Z)) => PG(15:1(9Z)/15:1(11Z)) + Phosphate; enzyme: Phosphatidylglycerophosphatase GEP4, mitochondrial (GEP4); EC 3.1.3.27
9. PG(15:1(9Z)/15:1(11Z)) + CDP-DG(16:0/26:1(9Z)) => Cytidine monophosphate + Hydrogen Ion + CL(15:1(9Z)/15:1(11Z)/16:0/26:1(9Z)); enzyme: Cardiolipin synthase (CMP-forming) (CRD1); EC 2.7.8.41
10. CL(15:1(9Z)/15:1(11Z)/16:0/26:1(9Z)) => CL(15:1(9Z)/15:1(11Z)/16:0/26:1(9Z)) (the change is not specified)
11. CL(15:1(9Z)/15:1(11Z)/16:0/26:1(9Z)) => 1-MLCL(0:0/16:0/16:0/16:0); enzyme: lipase Cldp1 (CENPK1137D_3078)
12. 1-MLCL(0:0/16:0/16:0/16:0) => 2-MLCL(16:0/16:0/16:0/0:0)
13. 2-MLCL(16:0/16:0/16:0/0:0) => 2-MLCL(16:0/16:0/16:0/0:0) (the change is not specified)
14. 2-MLCL(16:0/16:0/16:0/0:0) => CL(15:1(9Z)/15:1(11Z)/16:0/26:1(9Z)); enzyme: transacylase Taz1p (CENPK1137D_1833)

Proteins:
Glycerol-3-phosphate O-acyltransferase 2 (GPT2, P36148); Glycerol-3-phosphate O-acyltransferase 1 (SCT1, P32784); acyl-CoA:lyso-phospholipid acyltransferase (ALE1, Q08548); Probable 1-acyl-sn-glycerol-3-phosphate acyltransferase (SLC1, P33333); Lipase 4 (TGL4, P36165); Lysophosphatidic acid:oleoyl-CoA acyltransferase 1 (LOA1, Q06508); Lipase 5 (TGL5, Q12043); CDP-diacylglycerol--glycerol-3-phosphate 3-phosphatidyltransferase (PGS1, P25578); Phosphatidate cytidylyltransferase, mitochondrial (TAM41, P53230); Phosphatidylglycerophosphatase GEP4, mitochondrial (GEP4, P38812); Protein UPS1, mitochondrial (UPS1, Q05776); Mitochondrial distribution and morphology protein 34 (MDM34, P53083); Phosphatidate cytidylyltransferase (CDS1, P38221); Mitochondrial distribution and morphology protein 35 (MDM35, O60200); Maintenance of mitochondrial morphology protein 1 (MMM1, P41800); Mitochondrial distribution and morphology protein 10 (MDM10, P18409); Mitochondrial distribution and morphology protein 12 (MDM12, Q92328); Cardiolipin synthase (CMP-forming) (CRD1, Q07560); lipase Cldp1 (CENPK1137D_3078, N1P9W4); transacylase Taz1p (CENPK1137D_1833, N1NWI7)

Metabolites:
(2E)-Hexadecenoyl-CoA; 1-MLCL(0:0/16:0/16:0/16:0); 1-palmitoylglycerol 3-phosphate; 2-MLCL(16:0/16:0/16:0/0:0); CDP-DG(15:1(9Z)/15:1(11Z)); CDP-DG(16:0/26:1(9Z)); CL(15:1(9Z)/15:1(11Z)/16:0/26:1(9Z)); Coenzyme A; Cytidine monophosphate; Cytidine triphosphate; Glycerol 3-phosphate; Glycerone phosphate; Hydrogen Ion; NADP; NADPH; PA(15:1(9Z)/15:1(11Z)); PG(15:1(9Z)/15:1(11Z)); PGP(15:1(9Z)/15:1(11Z)); Palmityl-CoA; Phosphate; Pyrophosphate; Water

Pathway: Cardiolipin Biosynthesis CL(15:1(9Z)/15:1(11Z)/16:0/26:1(9Z)) (SMP0011280, PW012138)